Pinchuck2010 - Genome-scale metabolic network of Shewanella oneidensis (iSO783) (Unsaif/metabolic_modelling_advancements): Alanine and Aspartate Metabolism
Organism: Shewanella oneidensis MR-1
6 reactions and 7 genes.
The model file names no subsystems; reactions are grouped by the subsystem or pathway that their identifiers have in BiGG, VMH, KEGG or MetaCyc, so a group may be only a fragment of its pathway.

- ala-L <=> ala-D in the cytosol. Alanine racemase (EC 5.1.1.1), encoded by SO3916.
- 2 ala-D + atp <=> adp + alaala + h + pi in the cytosol. ALAALA, encoded by SO2217.
- akg + ala-L <=> glu-L + pyr in the cytosol. L-alanine transaminase (EC 2.6.1.2), no gene assigned.
- asn-L + h2o => asp-L + nh4 in the cytosol. L-asparaginase (EC 3.5.1.1, 3.5.1.38, 3.5.5.4), encoded by SO2115 or SO2421.
- asp-L + atp + gln-L + h2o => amp + asn-L + glu-L + h + ppi in the cytosol. Asparagine synthase (glutamine-hydrolysing) (EC 6.3.5.4), encoded by SO3175 or SO2767.
- asp-L + mmqn7 => h + iasp + mmql7 in the cytosol. ASPO9, encoded by SO1341.

Genes: SO2217, SO3916, SO2115, SO2421, SO3175, SO2767, SO1341